Vitamin B12 metabolism in Bifidobacterium breve UCC2003 (NCIMB8807)
Subsystem of AGORA 1.03 Bifidobacterium breve UCC2003 (NCIMB8807), a genome-scale metabolic model of Bifidobacterium breve UCC2003 (NCIMB8807). It holds 10 reactions.

- ATP + Cobinamide + H+ <-> Adenosyl cobinamide + triphosphate(5-) in the cytosol. Cobinamide adenyltransferase (EC 2.5.1.17), no gene assigned.
- Adenosyl cobinamide + ATP -> Adenosyl cobinamide phosphate + ADP + H+ in the cytosol. Adenosyl cobinamide kinase (EC 2.7.1.156), no gene assigned.
- Adenosyl cobinamide phosphate + GTP + H+ -> Adenosine-GDP-cobinamide + Diphosphate in the cytosol. Adenosyl cobinamide phosphate guanyltransferase (EC 2.7.7.62), no gene assigned.
- Adenosine-GDP-cobinamide + N1-(alpha-D-ribosyl)-5,6-dimethylbenzimidazole -> Adenosylcobalamin + GMP + H+ in the cytosol. Adenosylcobalamin 5-phosphate synthase (EC 2.7.8.26), no gene assigned.
- 2 S-Adenosyl-L-methionine + Coproporphyrinogen III -> 2 CO2 + 2 5-Deoxyadenosine + 2 L-methionine + Protoporphyrinogen IX in the cytosol. Oxygen Independent coproporphyrinogen-III oxidase (EC 1.3.98.3, 1.3.99.22), no gene assigned.
- 3 Fumarate + Protoporphyrinogen IX -> Protoporphyrin + 3 Succinate in the cytosol. protoporphyrinogen oxidase (anaerobic) (EC 1.3.3.4), no gene assigned.
- N1-(5-Phospho-alpha-D-ribosyl)-5,6-dimethylbenzimidazole + H2O -> phosphate + N1-(alpha-D-ribosyl)-5,6-dimethylbenzimidazole in the cytosol. alpha-ribazole 5-phosphate phosphatase (EC 3.1.3.73), no gene assigned.
- 2 S-Adenosyl-L-methionine + Uroporphyrinogen III -> 2 S-Adenosyl-L-homocysteine + dihydrosirohydrochlorin + H+ in the cytosol. uroporphyrinogen methyltransferase (EC 2.1.1.107), no gene assigned.
- dihydrosirohydrochlorin + NAD+ -> H+ + NADH + sirohydrochlorin in the cytosol. sirohydrochlorin dehydrogenase (NAD) (EC 1.3.1.76), no gene assigned.
- Fe2+ + sirohydrochlorin -> 3 H+ + Siroheme in the cytosol. sirohydrochlorin ferrochelatase (EC 4.99.1.4), no gene assigned.